One subsystem of EMBL GEMs Oceanobacillus massiliensis str N diop Ndiop, a genome-scale metabolic model of Oceanobacillus massiliensis str N diop Ndiop: 12 reactions and 9 genes.
The model file names no subsystems; reactions are grouped by the subsystem or pathway that their identifiers have in BiGG, VMH, KEGG or MetaCyc, so a group may be only a fragment of its pathway.

1. N-Acetylneuraminate pyruvate-lyase, EC 2.5.1.56
   N-Acetyl-D-mannosamine + H2O + Phosphoenolpyruvate → N-Acetylneuraminate + Phosphate  (cytosol)
   Genes: WP_010648144.1

2. Murein D,D-carboxypeptidase (murein5p3p) (periplasm), EC 3.4.16.4
   H2O + Two linked disacharide pentapeptide and tripeptide murein units (uncrosslinked, middle of chain) → D-Alanine + Two linked disacharide tetrapeptide and tripeptide murein units (uncrosslinked, middle of chain)  (periplasm)
   Genes: WP_010648926.1 or WP_010649687.1 or WP_010650742.1 or WP_049887924.1

3. Murein L,D-carboxypeptidase (murein4p3p) (periplasm), EC 3.4.17.13
   H2O + Two linked disacharide tetrapeptide and tripeptide murein units (uncrosslinked, middle of chain) → D-Alanine + Two linked disacharide tripeptide murein units (uncrosslinked, middle of chain)  (periplasm)

4. Murein polymerizing transglycosylase
   2 Undecaprenyl-diphospho-N-acetylmuramoyl-(N-acetylglucosamine)-L-ala-D-glu-meso-2,6-diaminopimeloyl-D-ala-D-ala [cytosol] → 2 H+ [cytosol] + 2 Undecaprenyl diphosphate [cytosol] + Two linked disacharide pentapeptide murein units (uncrosslinked, middle of chain) [periplasm]
   Genes: WP_010648428.1 or WP_010649475.1 or WP_010650083.1

5. Murein crosslinking transpeptidase 1A:(A2pm->D-ala) (periplasm)
   Two linked disacharide pentapeptide murein units (uncrosslinked, middle of chain) → D-Alanine + Two disacharide linked murein units, pentapeptide crosslinked tetrapeptide (A2pm->D-ala) (middle of chain)  (periplasm)
   Genes: WP_010650083.1 or WP_044476725.1

6. Murein D,D-carboxypeptidase (murein5px4p) (periplasm), EC 3.4.16.4
   H2O + Two disacharide linked murein units, pentapeptide crosslinked tetrapeptide (A2pm->D-ala) (middle of chain) → D-Alanine + Two disacharide linked murein units, tetrapeptide corsslinked tetrapeptide (A2pm->D-ala) (middle of chain)  (periplasm)
   Genes: WP_010648926.1 or WP_010649687.1 or WP_010650742.1 or WP_049887924.1

7. Murein crosslinking transpeptidase 1B:(A2pm->A2pm) (periplasm)
   Two linked disacharide pentapeptide murein units (uncrosslinked, middle of chain) → D-Alanyl-D-alanine + Two disacharide linked murein units, pentapeptide corsslinked tripeptide (A2pm->A2pm) (middle of chain)  (periplasm)
   Genes: WP_010650083.1 or WP_044476725.1

8. Murein D,D-carboxypeptidase (murein5p5p) (periplasm), EC 3.4.16.4
   H2O + Two linked disacharide pentapeptide murein units (uncrosslinked, middle of chain) → D-Alanine + Two linked disacharide pentapeptide and tetrapeptide murein units (uncrosslinked, middle of chain)  (periplasm)
   Genes: WP_010648926.1 or WP_010649687.1 or WP_010650742.1 or WP_049887924.1

9. Murein D,D-carboxypeptidase (murein5p4p) (periplasm), EC 3.4.16.4
   H2O + Two linked disacharide pentapeptide and tetrapeptide murein units (uncrosslinked, middle of chain) → D-Alanine + Two linked disacharide tetrapeptide murein units (uncrosslinked, middle of chain)  (periplasm)
   Genes: WP_010648926.1 or WP_010649687.1 or WP_010650742.1 or WP_049887924.1

10. Murein polymerizing transglycosylase 2 (three linked units)
   Undecaprenyl-diphospho-N-acetylmuramoyl-(N-acetylglucosamine)-L-ala-D-glu-meso-2,6-diaminopimeloyl-D-ala-D-ala [cytosol] + Two linked disacharide pentapeptide murein units (uncrosslinked, middle of chain) [periplasm] → H+ [cytosol] + Undecaprenyl diphosphate [cytosol] + Three linked disacharide pentapeptide murein units (uncrosslinked, middle of chain) [periplasm]
   Genes: WP_010650083.1

11. Murein crosslinking transpeptidase 1A:(A2pm->D-ala) (periplasm)
   Three linked disacharide pentapeptide murein units (uncrosslinked, middle of chain) → 2 D-Alanine + Three disacharide linked murein units (pentapeptide crosslinked tetrapeptide (A2pm->D-ala) tetrapeptide corsslinked tetrapeptide (A2pm->D-ala)) (middle of chain)  (periplasm)
   Genes: WP_010650083.1 or WP_044476725.1

12. Murein D,D-carboxypeptidase (murein5px4px4p) (periplasm), EC 3.4.16.4
   H2O + Three disacharide linked murein units (pentapeptide crosslinked tetrapeptide (A2pm->D-ala) tetrapeptide corsslinked tetrapeptide (A2pm->D-ala)) (middle of chain) → D-Alanine + Three disacharide linked murein units (tetrapeptide crosslinked tetrapeptide (A2pm->D-ala) & tetrapeptide corsslinked tetrapeptide (A2pm->D-ala)) (middle of chain)  (periplasm)
   Genes: WP_010648926.1 or WP_010649687.1 or WP_010650742.1 or WP_049887924.1

Genes: WP_010648144.1, WP_010650083.1, WP_044476725.1, WP_010648926.1, WP_010649687.1, WP_010650742.1, WP_049887924.1, WP_010648428.1, WP_010649475.1

Subsystem: Murein Biosynthesis